A KEGG organism pathway
Organism: Burkholderia cepacia GG4 (Prokaryotes > Bacteria > Betaproteobacteria > Burkholderia)
Genes are placed on KEGG's reference pathway by orthology. The organism may not use every step.

Reaction sequence 1:
1) 3-Phospho-D-glycerate => 3-Phosphonooxypyruvate. 3-Phospho-D-glycerate + NAD+ <=> 3-Phosphonooxypyruvate + NADH + H+ (R01513, EC 1.1.1.95). Catalysed by D-3-phosphoglycerate dehydrogenase / 2-oxoglutarate reductase: GEM_0302, GEM_3924.
2) 3-Phosphonooxypyruvate => O-Phospho-L-serine. O-Phospho-L-serine + 2-Oxoglutarate <=> 3-Phosphonooxypyruvate + L-Glutamate (R04173, EC 2.6.1.52). Catalysed by phosphoserine aminotransferase: GEM_2478.
3) O-Phospho-L-serine => L-Serine. O-Phospho-L-serine + H2O <=> L-Serine + Orthophosphate (R00582, EC 3.1.3.3). Catalysed by phosphoserine phosphatase: GEM_1644.

Reaction sequence 2 (genes listed for only part of it):
1) Glycine => L-Serine. 5,10-Methylenetetrahydrofolate + Glycine + H2O <=> Tetrahydrofolate + L-Serine (R00945, EC 2.1.2.1). Catalysed by glycine hydroxymethyltransferase: GEM_2727, GEM_3359, GEM_5265.
2) L-Serine => Hydroxypyruvate. Reaction R00588. No gene is listed for this step.
3) Hydroxypyruvate => D-Glycerate. D-Glycerate + NAD+ <=> Hydroxypyruvate + NADH + H+ (R01388, EC 1.1.1.29). Catalysed by glycerate dehydrogenase: GEM_1718.
4) D-Glycerate => 2-Phospho-D-glycerate. Reaction R08572. No gene is listed for this step.
5) 2-Phospho-D-glycerate <=> Phosphoenolpyruvate. 2-Phospho-D-glycerate <=> Phosphoenolpyruvate + H2O (R00658, EC 4.2.1.11). Catalysed by enolase 1/2/3: GEM_1321.
6) Phosphoenolpyruvate => Oxaloacetate. Orthophosphate + Oxaloacetate <=> H2O + Phosphoenolpyruvate + CO2 (R00345, EC 4.1.1.31). Catalysed by phosphoenolpyruvate carboxylase: GEM_1005.
7) Oxaloacetate => (S)-Malate. (S)-Malate + NAD+ <=> Oxaloacetate + NADH + H+ (R00342, EC 1.1.1.37). Catalysed by malate dehydrogenase: GEM_4822.
8) (S)-Malate => L-Malyl-CoA. Reaction R01256. No gene is listed for this step.
9) L-Malyl-CoA => Glyoxylate. Reaction R00473. No gene is listed for this step.
10) Glyoxylate => Glycine. Reaction R00588. No gene is listed for this step.

Reaction sequence 3 (genes listed for only part of it):
1) Formaldehyde => Glycerone. Reaction R01440. No gene is listed for this step.
2) Glycerone => Glycerone phosphate. Reaction R01011. No gene is listed for this step.
3) Glycerone phosphate <=> D-Fructose 1,6-bisphosphate. D-Fructose 1,6-bisphosphate <=> Glycerone phosphate + D-Glyceraldehyde 3-phosphate (R01068, EC 4.1.2.13). Catalysed by fructose-bisphosphate aldolase, class II: GEM_0807.
4) D-Fructose 1,6-bisphosphate => D-Fructose 6-phosphate. D-Fructose 1,6-bisphosphate + H2O <=> D-Fructose 6-phosphate + Orthophosphate (R00762, EC 3.1.3.11). Catalysed by fructose-1,6-bisphosphatase I: GEM_2506.

Further reactions:
  Acetate <=> Acetyl-CoA. ATP + Acetate + CoA <=> AMP + Diphosphate + Acetyl-CoA (R00235, EC 6.2.1.1). Catalysed by acetyl-CoA synthetase: GEM_1224, GEM_2137, GEM_3469.
  (2R)-3-Sulfolactate => 3-Sulfopyruvate. (2R)-3-Sulfolactate + NAD+ <=> 3-Sulfopyruvate + NADH + H+ (R07136, EC 1.1.1.37). Catalysed by malate dehydrogenase: GEM_4822.
  L-Serine => 5,10-Methylenetetrahydromethanopterin. L-Serine + 5,6,7,8-Tetrahydromethanopterin <=> 5,10-Methylenetetrahydromethanopterin + Glycine + H2O (R09099, EC 2.1.2.1). Catalysed by glycine hydroxymethyltransferase: GEM_2727, GEM_3359, GEM_5265.
  2-Phospho-D-glycerate <=> 3-Phospho-D-glycerate (R01518, EC 5.4.2.11). Catalysed by 2,3-bisphosphoglycerate-dependent phosphoglycerate mutase: GEM_0582; 2,3-bisphosphoglycerate-dependent phosphoglycerate mutase: GEM_2838.
  Formate => CO2. Formate + NAD+ <=> H+ + CO2 + NADH (R00519, EC 1.17.1.9). Catalysed by formate dehydrogenase major subunit: GEM_2489, GEM_4778, GEM_4779; formate dehydrogenase iron-sulfur subunit: GEM_2488, GEM_4777; formate dehydrogenase subunit delta: GEM_2490; formate dehydrogenase subunit gamma: GEM_2487, GEM_4776.
  Pyruvate => Phosphoenolpyruvate. ATP + Pyruvate + H2O <=> AMP + Phosphoenolpyruvate + Orthophosphate (R00199, EC 2.7.9.2). Catalysed by pyruvate, water dikinase: GEM_1438.
  Methylamine => Formaldehyde. Methylamine + H2O + 2 Amicyanin <=> Formaldehyde + Ammonia + 2 Reduced amicyanin + 2 H+ (R00606, EC 1.4.9.1). Catalysed by quinohemoprotein amine dehydrogenase: GEM_5082; methylamine dehydrogenase light chain: GEM_3383; methylamine dehydrogenase heavy chain: GEM_3380.
  Formaldehyde => Formate. Formaldehyde + NAD+ + H2O <=> Formate + NADH + H+ (R00604, EC 1.2.1.46). Catalysed by glutathione-independent formaldehyde dehydrogenase: GEM_3352.
  S-Formylglutathione => Formate. S-Formylglutathione + H2O <=> Formate + Glutathione (R00527, EC 3.1.2.12). Catalysed by S-formylglutathione hydrolase: GEM_0830.

Name of this pathway: Methane metabolism - Burkholderia cepacia GG4
KEGG pathway bct00680
Class: Metabolism > Energy metabolism

Modules complete in this genome:
  Serine biosynthesis, glycerate-3P => serine (M00020)
